SRR9274972.asm1 (Gibbons-Lab/2021_microbiome_course_data): Alternate Carbon Metabolism
Organism: an organism or community that the file does not name
88 reactions and 72 genes.
The model file names no subsystems; reactions are grouped by the subsystem or pathway that their identifiers have in BiGG, VMH, KEGG or MetaCyc, so a group may be only a fragment of its pathway.

- (S)-Propane-1,2-diol [extracellular space] <=> (S)-Propane-1,2-diol [cytosol]. S-Propane-1,2-diol facilitated transport, encoded by k141_26_73.
- H+ + L-Lactaldehyde + Nicotinamide adenine dinucleotide - reduced <=> (S)-Propane-1,2-diol + Nicotinamide adenine dinucleotide in the cytosol. Lacaldehyde reductase (S-propane-1,2-diol forming) (EC 1.1.1.77), encoded by k141_12_233.
- 2-Dehydro-D-gluconate + H+ + Nicotinamide adenine dinucleotide - reduced => D-Gluconate + Nicotinamide adenine dinucleotide in the cytosol. 2-dehydro-D-gluconate reductase (NADH), encoded by k141_15_79.
- ATP + D-Gluconate => 6-Phospho-D-gluconate + ADP + H+ in the cytosol. Gluconokinase (EC 2.7.1.12), encoded by k141_28_23 or k141_28_260.
- 6-Phospho-D-gluconate + H2O => D-Gluconate + Phosphate in the cytosol. Phosphogluconate phosphatase, encoded by k141_24_25.
- 2-Dehydro-D-gluconate + H+ + Nicotinamide adenine dinucleotide phosphate - reduced => D-Gluconate + Nicotinamide adenine dinucleotide phosphate in the cytosol. 2-dehydro-D-gluconate reductase (NADPH) (EC 1.1.1.215), encoded by k141_15_79.
- 1,4-alpha-D-glucan => Maltohexaose in the periplasm. Alpha-amylase (periplasm), encoded by k141_19_1 or k141_24_44.
- Arbutin 6-phosphate + H2O => D-Glucose 6-phosphate + Hydroquinone in the cytosol. Arbutin 6-phosphate glucohydrolase (EC 3.2.1.86), encoded by k141_27_109 or k141_27_85.
- D-Glucose 1-phosphate <=> D-Glucose 6-phosphate in the cytosol. Phosphoglucomutase (EC 5.4.2.2, 5.4.2.5, 5.4.2.8), encoded by k141_12_270 or k141_21_6 or k141_24_25.
- N-acetylmuramate 6-phosphate + H2O => N-Acetyl-D-glucosamine 6-phosphate + D-Lactate in the cytosol. N-acetylmuramate 6-phosphate hydrolase (EC 4.2.1.126), no gene assigned.
- N-Acetyl-D-glucosamine 6-phosphate + H2O => Acetate + D-Glucosamine 6-phosphate in the cytosol. N-acetylglucosamine-6-phosphate deacetylase (EC 3.5.1.25), encoded by k141_9_37.
- N-Acetyl-D-mannosamine 6-phosphate <=> N-Acetyl-D-glucosamine 6-phosphate in the cytosol. N-acetylmannosamine 6-phosphate epimerase (EC 5.1.3.9), no gene assigned.
- Adenosine + H2O => Adenine + D-Ribose in the cytosol. Adenosine hydrolase (EC 3.2.2.1, 3.2.2.7, 3.2.2.8), encoded by k141_15_293.
- ATP + D-Ribose => ADP + H+ + Alpha-D-Ribose 5-phosphate in the cytosol. Ribokinase (EC 2.7.1.15), encoded by k141_26_80.
- Alpha-D-Ribose 1-phosphate <=> Alpha-D-Ribose 5-phosphate in the cytosol. Phosphopentomutase (EC 5.4.2.2, 5.4.2.7), encoded by k141_12_270 or k141_21_6.
- H2O + Alpha-D-Ribose 5-phosphate => Phosphate + D-Ribose in the cytosol. Ribose 5-phosphate phosphatase, encoded by k141_12_178 or k141_15_112 or k141_15_20 or k141_24_25.
- Methanol + Nicotinamide adenine dinucleotide <=> Formaldehyde + H+ + Nicotinamide adenine dinucleotide - reduced in the cytosol. Alcohol dehydrogenase (methanol) (EC 1.1.1.244), encoded by k141_12_233.
- D-Glyceraldehyde + H+ + Nicotinamide adenine dinucleotide - reduced <=> Glycerol + Nicotinamide adenine dinucleotide in the cytosol. Alcohol dehydrogenase (glycerol) (EC 1.1.1.21, 1.1.1.72), encoded by k141_12_233 or k141_29_37 or k141_29_80.
- Butanol + Nicotinamide adenine dinucleotide <=> Butanal + H+ + Nicotinamide adenine dinucleotide - reduced in the cytosol. Alcohol dehydrogenase (butanol) (EC 1.1.1.-), encoded by k141_12_233 or k141_29_37 or k141_29_80.
- Butanal + H2O + Nicotinamide adenine dinucleotide => Butyrate (n-C4:0) + 2 H+ + Nicotinamide adenine dinucleotide - reduced in the cytosol. Aldehyde dehydrogenase (butanal, NAD), no gene assigned.
- N-Acetyl-D-mannosamine + ATP => N-Acetyl-D-mannosamine 6-phosphate + ADP + H+ in the cytosol. N-acetyl-D-mannosamine kinase (EC 2.7.1.60), encoded by k141_12_196 or k141_12_203.
- L-Arabinose <=> L-Ribulose in the cytosol. L-arabinose isomerase (EC 5.3.1.4, 5.3.1.5), encoded by k141_26_17.
- ATP + L-Ribulose => ADP + H+ + L-Ribulose 5-phosphate in the cytosol. L-ribulokinase (L-ribulose) (EC 2.7.1.16), encoded by k141_26_19.
- L-Ribulose 5-phosphate <=> D-Xylulose 5-phosphate in the cytosol. L-ribulose-phosphate 4-epimerase (EC 5.1.3.4), encoded by k141_14_185 or k141_26_18.
- 6-Phospho-beta-D-glucosyl-(1,4)-D-glucose + H2O => D-Glucose 6-phosphate + D-Glucose in the cytosol. 6-phospho-beta-glucosidase, encoded by k141_27_109 or k141_27_85 or k141_9_49.
- D-Glucose <=> D-Fructose in the cytosol. Xylose isomerase (EC 5.3.1.5), encoded by k141_12_214.
- ATP + D-Fructose => ADP + D-Fructose 6-phosphate + H+ in the cytosol. Hexokinase (D-fructose:ATP) (EC 2.7.1.1, 2.7.1.4), encoded by k141_26_80 or k141_29_84.
- D-Fructose 6-phosphate + H2O => D-Fructose + Phosphate in the cytosol. D-fructose 6-phosphate phosphatase, encoded by k141_12_178 or k141_15_112 or k141_15_20 or k141_24_25.
- D-Mannose 6-phosphate <=> D-Fructose 6-phosphate in the cytosol. Mannose-6-phosphate isomerase (EC 5.3.1.8), encoded by k141_14_106 or k141_14_144.
- Cyclic diguanosine monophosphate + H2O => 5-Phosphoguanylyl(3->5)guanosine + H+ in the cytosol. 3,5-cyclic-nucleotide phosphodiesterase, encoded by k141_12_234 or k141_12_63 or k141_26_6.
- Cytidine + H2O => Cytosine + D-Ribose in the cytosol. Cytidine hydrolase (EC 3.2.2.3, 3.2.2.8), encoded by k141_15_293.
- 2,5-diketo-D-gluconate + H+ + Nicotinamide adenine dinucleotide phosphate - reduced => 2-Dehydro-L-gulonate + Nicotinamide adenine dinucleotide phosphate in the cytosol. 2,5-diketo-D-gluconate reductase, encoded by k141_15_282 or k141_26_8.
- 2-Dehydro-L-gulonate + H+ + Nicotinamide adenine dinucleotide - reduced => L-Idonate + Nicotinamide adenine dinucleotide in the cytosol. 2-dehydro-L-gulonate reductase (NADH), encoded by k141_15_79.
- 5-Dehydro-D-gluconate + H+ + Nicotinamide adenine dinucleotide - reduced <=> L-Idonate + Nicotinamide adenine dinucleotide in the cytosol. L-idonate 5-dehydrogenase (EC 1.1.1.264, 1.1.1.366), no gene assigned.
- 2-Dehydro-L-gulonate + H+ + Nicotinamide adenine dinucleotide phosphate - reduced => L-Idonate + Nicotinamide adenine dinucleotide phosphate in the cytosol. 2-dehydro-L-gulonate reductase (NADPH), encoded by k141_15_79.
- 2,5-diketo-D-gluconate + H+ + Nicotinamide adenine dinucleotide - reduced => 5-Dehydro-D-gluconate + Nicotinamide adenine dinucleotide in the cytosol. 2,5-diketo-D-gluconate reductase (NADH), encoded by k141_15_79.
- 5-Dehydro-D-gluconate + H+ + Nicotinamide adenine dinucleotide phosphate - reduced => D-Gluconate + Nicotinamide adenine dinucleotide phosphate in the cytosol. 5-dehydro-D-gluconate reductase (EC 1.1.1.69), encoded by k141_14_9.
- 2,5-diketo-D-gluconate + H+ + Nicotinamide adenine dinucleotide phosphate - reduced => 5-Dehydro-D-gluconate + Nicotinamide adenine dinucleotide phosphate in the cytosol. 2,5-diketo-D-gluconate reductase (NADPH) (EC 1.1.1.215), encoded by k141_15_79.
- ATP + Deoxyribose => 2-Deoxy-D-ribose 5-phosphate + ADP + H+ in the cytosol. Deoxyribokinase (EC 2.7.1.15), encoded by k141_26_80.
- 2-Deoxy-D-ribose 1-phosphate <=> 2-Deoxy-D-ribose 5-phosphate in the cytosol. Phosphopentomutase 2 (deoxyribose) (EC 5.4.2.7), no gene assigned.
- D-Fructose 1-phosphate + H2O => D-Fructose + Phosphate in the cytosol. D-fructose 1-phosphate phosphatase, encoded by k141_15_112 or k141_15_20 or k141_24_25.
- L-Fuculose 1-phosphate <=> Dihydroxyacetone phosphate + L-Lactaldehyde in the cytosol. L-fuculose 1-phosphate aldolase (EC 4.1.2.17), encoded by k141_26_18.
- Dihydroxyacetone phosphate + H2O => Dihydroxyacetone + Phosphate in the cytosol. Alkaline phosphatase (EC 3.1.3.1, 3.1.3.2), encoded by k141_24_25 or k141_24_31.
- Dihydroxyacetone + Phosphoenolpyruvate => Dihydroxyacetone phosphate + Pyruvate in the cytosol. Dihydroxyacetone phosphotransferase (EC 2.7.1.121), encoded by k141_28_227 or k141_28_56.
- Glycerol 3-phosphate + Nicotinamide adenine dinucleotide phosphate <=> Dihydroxyacetone phosphate + H+ + Nicotinamide adenine dinucleotide phosphate - reduced in the cytosol. Glycerol-3-phosphate dehydrogenase (NADP) (EC 1.1.1.94), encoded by k141_28_246 or k141_28_37.
- H2O + Sucrose 6-phosphate => D-Fructose + D-Glucose 6-phosphate in the cytosol. Beta-fructofuranosidase (EC 3.2.1.26), encoded by k141_15_290.
- Glycerol 2-phosphate + H2O => Glycerol + Phosphate in the periplasm. Glycerol 2-phosphate phosphatase (periplasmic) (EC 3.1.3.19), encoded by k141_24_31.
- Glycerol 3-phosphate + H2O => Glycerol + Phosphate in the cytosol. Glycerol-3-phosphatase (EC 3.1.3.2, 3.1.3.21), encoded by k141_12_178.
- H2O + Melibiose => D-Galactose + D-Glucose in the cytosol. A-galactosidase (melibiose) (EC 3.2.1.22), encoded by k141_24_44 or k141_9_8.
- ATP + D-Galactose <=> ADP + Alpha-D-Galactose 1-phosphate + H+ in the cytosol. Galactokinase (EC 2.7.1.6), encoded by k141_21_36.
- Alpha-D-Galactose 1-phosphate + UDPglucose <=> D-Glucose 1-phosphate + UDPgalactose in the cytosol. UDPglucose--hexose-1-phosphate uridylyltransferase (EC 2.7.7.12), encoded by k141_21_37.
- Maltopentaose + Phosphate <=> D-Glucose 1-phosphate + Maltotetraose in the cytosol. Maltodextrin phosphorylase (maltopentaose) (EC 2.4.1.1), encoded by k141_27_156 or k141_27_38.
- Maltohexaose + Phosphate <=> D-Glucose 1-phosphate + Maltopentaose in the cytosol. Maltodextrin phosphorylase (maltohexaose) (EC 2.4.1.1), encoded by k141_27_156 or k141_27_38.
- Maltoheptaose + Phosphate <=> D-Glucose 1-phosphate + Maltohexaose in the cytosol. Maltodextrin phosphorylase (maltoheptaose) (EC 2.4.1.1), encoded by k141_27_156 or k141_27_38.
- Maltose + Maltohexaose => D-Glucose + Maltoheptaose in the cytosol. Amylomaltase (maltohexaose) (EC 2.4.1.25), encoded by k141_24_45 or k141_29_28 or k141_29_89.
- H2O + Maltoheptaose => D-Glucose + Maltohexaose in the cytosol. Maltodextrin glucosidase (maltoheptaose) (EC 3.2.1.20), encoded by k141_24_44 or k141_9_3.
- H2O + Maltohexaose => D-Glucose + Maltopentaose in the cytosol. Maltodextrin glucosidase (maltohexaose) (EC 3.2.1.20), encoded by k141_24_44 or k141_9_3.
- Maltose + Maltopentaose => D-Glucose + Maltohexaose in the cytosol. Amylomaltase (maltopentaose) (EC 2.4.1.25), encoded by k141_24_45 or k141_29_28 or k141_29_89.
- H2O + Maltopentaose => D-Glucose + Maltotetraose in the cytosol. Maltodextrin glucosidase (maltopentaose) (EC 3.2.1.20, 3.2.1.74), encoded by k141_24_44 or k141_9_3.
- Maltose + Maltotetraose => D-Glucose + Maltopentaose in the cytosol. Amylomaltase (maltotetraose) (EC 2.4.1.25), encoded by k141_24_45 or k141_29_28 or k141_29_89.
- H2O + Maltotetraose => D-Glucose + Maltotriose in the cytosol. Maltodextrin glucosidase (maltotetraose), encoded by k141_24_44 or k141_9_3.
- Maltose + Maltotriose => D-Glucose + Maltotetraose in the cytosol. Amylomaltase (maltotriose) (EC 2.4.1.25), encoded by k141_24_45 or k141_29_28 or k141_29_89.
- H2O + Maltotriose => D-Glucose + Maltose in the cytosol. Maltodextrin glucosidase (maltotriose) (EC 3.2.1.20), encoded by k141_24_44 or k141_9_3 or k141_9_34.
- Trehalose <=> Maltose in the cytosol. Maltose trehalose isomerase (EC 5.4.99.16), encoded by k141_24_44 or k141_24_46 or k141_9_3.
- UDPglucose <=> UDPgalactose in the cytosol. UDPglucose 4-epimerase (EC 5.1.3.2), encoded by k141_12_244 or k141_19_3.
- H+ + Hydroxypyruvate + Nicotinamide adenine dinucleotide - reduced => (R)-Glycerate + Nicotinamide adenine dinucleotide in the cytosol. Hydroxypyruvate reductase (NADH) (EC 1.1.1.26, 1.1.1.29, 1.1.1.81), encoded by k141_15_232 or k141_15_237 or k141_15_79.
- H+ + Hydroxypyruvate + Nicotinamide adenine dinucleotide phosphate - reduced => (R)-Glycerate + Nicotinamide adenine dinucleotide phosphate in the cytosol. Hydroxypyruvate reductase (NADPH) (EC 1.1.1.79, 1.1.1.81), encoded by k141_15_232 or k141_15_79.
- Acetyl-CoA + Hexanoate (n-C6:0) => Acetate + Hexanoyl-CoA (n-C6:0CoA) in the cytosol. Acetyl-CoA:hexanoate-CoA transferase (EC 2.8.3.8), no gene assigned.
- Myo-Inositol + O2 <=> D-Glucuronate + H2O + H+ in the cytosol. Myo-Inositol:oxygen oxidoreductase (EC 1.13.99.1), no gene assigned.
- H2O + Lactose => D-Galactose + D-Glucose in the cytosol. B-galactosidase (EC 3.2.1.108, 3.2.1.23), encoded by k141_7_24 or k141_7_41 or k141_9_38 or k141_9_43.
- H2O + Lactose => D-Galactose + D-Glucose in the periplasm. B-galactosidase (EC 3.2.1.108, 3.2.1.23), encoded by k141_7_35.
- D-Malate + Nicotinamide adenine dinucleotide => CO2 + Nicotinamide adenine dinucleotide - reduced + Pyruvate in the cytosol. Malate decarboxylating oxidoreductase (decarboxylating) (EC 1.1.1.83), encoded by k141_21_45.
- 2-Methylcitrate => Cis-2-Methylaconitate + H2O in the cytosol. 2-methylcitrate dehydratase (EC 4.2.1.79), no gene assigned.
- Cis-2-Methylaconitate + H2O <=> Methylisocitrate in the cytosol. 2-methylisocitrate dehydratase (EC 4.2.1.99), encoded by k141_15_172.
- H+ + (S)-Methylmalonyl-CoA => CO2 + Propanoyl-CoA in the cytosol. Methylmalonyl-CoA decarboxylase (EC 4.1.1.41, 4.1.1.9), encoded by k141_28_385.
- Phosphate + Propanoyl-CoA => Coenzyme A + Propanoyl phosphate in the cytosol. Phosphate acetyltransferase (EC 2.3.1.222, 2.3.1.8), encoded by k141_14_77.
- ADP + Propanoyl phosphate <=> ATP + Propionate (n-C3:0) in the cytosol. Propionate kinase (EC 2.7.2.15), encoded by k141_14_78.
- 2-Oxobutanoate + Coenzyme A => Formate + Propanoyl-CoA in the cytosol. 2-Oxobutanoate formate lyase (EC 2.3.1.54), encoded by k141_15_108 or k141_7_20 or (k141_15_107 and k141_15_108).
- D-Mannose 1-phosphate <=> D-Mannose 6-phosphate in the cytosol. Phosphomannomutase (EC 5.4.2.8), encoded by k141_12_270 or k141_14_106 or k141_21_6.
- H2O + D-Mannose 6-phosphate => D-Mannose + Phosphate in the cytosol. Mannose 6-phosphate phosphatase, encoded by k141_12_178 or k141_15_112.
- H+ + D-Lactaldehyde + Nicotinamide adenine dinucleotide phosphate - reduced => (R)-Propane-1,2-diol + Nicotinamide adenine dinucleotide phosphate in the cytosol. Propane-1,2-diol:NADP+ 1-oxidoreductase (EC 1.1.1), encoded by k141_15_282 or k141_26_8.
- H2O + Alpha-D-Ribose 5-phosphate => Phosphate + D-Ribose in the periplasm. Ribose 5-phosphate phosphatase, encoded by k141_24_31.
- H2O + D-Ribulose 5-phosphate => Phosphate + D-Ribulose in the cytosol. Ribulose-5-Phosphate Phosphatase, encoded by k141_15_20.
- H2O + Sucrose => D-Fructose + D-Glucose in the cytosol. Sucrose hydrolyzing enzyme (EC 2.4.1.10, 2.4.1.4, 2.4.1.9, 3.2.1.10, 3.2.1.20, 3.2.1.26, 3.2.1.48), encoded by k141_15_290 or k141_9_3.
- H2O + Alpha,alpha'-Trehalose 6-phosphate => D-Glucose 6-phosphate + D-Glucose in the cytosol. Trehalose-6-phosphate hydrolase (EC 3.2.1.122, 3.2.1.93), encoded by k141_9_3.
- H2O + Uridine => D-Ribose + Uracil in the cytosol. Uridine hydrolase (EC 3.2.2.3), encoded by k141_15_293.
- D-Xylose <=> D-Xylulose in the cytosol. Xylose isomerase (EC 5.3.1.5), encoded by k141_12_214.
- ATP + D-Xylulose => ADP + H+ + D-Xylulose 5-phosphate in the cytosol. Xylulokinase (EC 2.7.1.17), encoded by k141_12_204 or k141_26_19.

Genes: k141_26_73, k141_15_79, k141_14_9, k141_19_1, k141_24_44, k141_27_109, k141_27_85, k141_15_293, k141_9_37, k141_12_233, k141_29_37, k141_29_80, k141_24_25, k141_24_31, k141_24_45, k141_29_28, k141_29_89, k141_12_196, k141_12_203, k141_26_17, k141_9_49, k141_12_234, k141_12_63, k141_26_6, k141_28_227, k141_28_56, k141_15_282, k141_26_8, k141_26_80, k141_15_112, k141_15_20, k141_12_178, k141_26_18, k141_15_290, k141_28_246, k141_28_37, k141_21_36, k141_9_8, k141_28_23, k141_28_260, k141_29_84, k141_15_232, k141_15_237, k141_7_24, k141_7_41, k141_9_38, k141_9_43, k141_7_35, k141_21_45, k141_14_106, k141_14_144, k141_15_172, k141_9_3, k141_9_34, k141_27_156, k141_27_38, k141_28_385, k141_24_46, k141_15_108, k141_7_20, k141_15_107, k141_12_270, k141_21_6, k141_14_78, k141_14_77, k141_26_19, k141_14_185, k141_12_244, k141_19_3, k141_21_37, k141_12_214, k141_12_204